Terpenoid backbone biosynthesis in Bacteroides fragilis 638R
Subsystem of Model Exported from COBRA Toolbox (Lishijiagg/GEMs-butyrate), a genome-scale metabolic model of Bacteroides fragilis 638R. It holds 17 reactions and 10 genes.

1. 1-deoxy-D-xylulose 5-phosphate synthase, EC 4.1.3.37
   Glyceraldehyde 3-phosphate + H+ + Pyruvate => CO2 + 1-deoxy-D-xylulose 5-phosphate  (cytoplasm)
   Genes: 862962.26.peg.4354 or 862962.26.peg.874

2. 1-deoxy-D-xylulose reductoisomerase, reversible, EC 1.1.1.267
   1-deoxy-D-xylulose 5-phosphate + H+ + NADPH <=> 2-C-methyl-D-erythritol 4-phosphate + NADP+  (cytoplasm)
   Genes: 862962.26.peg.3656

3. 2-C-methyl-D-erythritol 4-phosphate cytidylyltransferase, EC 2.7.7.60
   2-C-methyl-D-erythritol 4-phosphate + CTP + H+ => 4-(cytidine 5-diphospho)-2-C-methyl-D-erythritol + Diphosphate  (cytoplasm)
   Genes: 862962.26.peg.3967

4. 4-(cytidine 5-diphospho)-2-C-methyl-D-erythritol kinase, EC 2.7.1.148
   4-(cytidine 5-diphospho)-2-C-methyl-D-erythritol + ATP => 2-phospho-4-(cytidine 5-diphospho)-2-C-methyl-D-erythritol + ADP + H+  (cytoplasm)
   Genes: 862962.26.peg.2677

5. 2-C-methyl-D-erythritol 2,4-cyclodiphosphate synthase, EC 4.6.1.12
   2-phospho-4-(cytidine 5-diphospho)-2-C-methyl-D-erythritol => 2-C-methyl-D-erythritol 2,4-cyclodiphosphate + CMP  (cytoplasm)
   Genes: 862962.26.peg.4013

6. 2C-methyl-D-erythritol 2,4 cyclodiphosphate dehydratase, EC 1.17.7.1
   2-C-methyl-D-erythritol 2,4-cyclodiphosphate + NADH => 1-hydroxy-2-methyl-2-(E)-butenyl 4-diphosphate + H2O + NAD+  (cytoplasm)
   Genes: 862962.26.peg.4434

7. 1-hydroxy-2-methyl-2-(E)-butenyl 4-diphosphate reductase (dmpp), EC 1.17.1.2
   1-hydroxy-2-methyl-2-(E)-butenyl 4-diphosphate + H+ + NADH => Dimethylallyl diphosphate + H2O + NAD+  (cytoplasm)
   Genes: 862962.26.peg.3705

8. 4-hydroxy-3-methylbut-2-enyl diphosphate reductase (NADP), reversible, EC 1.17.1.2
   1-hydroxy-2-methyl-2-(E)-butenyl 4-diphosphate + H+ + NADPH <=> Dimethylallyl diphosphate + H2O + NADP+  (cytoplasm)
   Genes: 862962.26.peg.3705

9. 1-hydroxy-2-methyl-2-(E)-butenyl 4-diphosphate reductase (ipdp), EC 1.17.1.2
   1-hydroxy-2-methyl-2-(E)-butenyl 4-diphosphate + H+ + NADH => H2O + Isopentenyl diphosphate + NAD+  (cytoplasm)
   Genes: 862962.26.peg.3705

10. geranylgeranyltranstransferase, EC 2.5.1.81
   2-trans,6-trans,10-trans-geranylgeranyl diphosphate(3-) + Isopentenyl diphosphate => all-trans-Pentaprenyl diphosphate + Diphosphate  (cytoplasm)
   Genes: 862962.26.peg.91

11. trans-pentaprenyltranstransferase, EC 2.5.1.90
   Isopentenyl diphosphate + all-trans-Pentaprenyl diphosphate => all-trans-Hexaprenyl diphosphate + Diphosphate  (cytoplasm)
   Genes: 862962.26.peg.91

12. trans-hexaprenyltranstransferase, EC 2.5.1.30
   all-trans-Hexaprenyl diphosphate + Isopentenyl diphosphate => all-trans-Heptaprenyl diphosphate + Diphosphate  (cytoplasm)
   Genes: 862962.26.peg.91

13. all-trans-Heptaprenyltransferase, EC 2.5.1.90
   all-trans-Heptaprenyl diphosphate + Isopentenyl diphosphate => all-trans-Octaprenyl diphosphate + Diphosphate  (cytoplasm)
   Genes: 862962.26.peg.91

14. di-trans,poly-cis-Decaprenyl-diphosphate:isopentenyl-diphosphate, EC 2.5.1.31
   7 Isopentenyl diphosphate + trans,trans,cis-Geranylgeranyl diphosphate => 7 Diphosphate + Undecaprenyl diphosphate  (cytoplasm)
   Genes: 862962.26.peg.529

15. Hexaprenyl-pyrophosphate-synthase, EC 2.5.1.83
   Farnesyl diphosphate + 3 Isopentenyl diphosphate => all-trans-Hexaprenyl diphosphate + 3 Diphosphate  (cytoplasm)

16. prenyl transferase, EC 2.5.1.30
   Farnesyl diphosphate + 4 Isopentenyl diphosphate => all-trans-Heptaprenyl diphosphate + 4 Diphosphate  (cytoplasm)

17. isopentenyl-diphosphateNAD(P)+ oxidoreductase, EC 1.17.1.2
   1-hydroxy-2-methyl-2-(E)-butenyl 4-diphosphate + H+ + NADPH => H2O + Isopentenyl diphosphate + NADP+  (cytoplasm)
   Genes: 862962.26.peg.3705

Genes: 862962.26.peg.2677, 862962.26.peg.3705, 862962.26.peg.3656, 862962.26.peg.4354, 862962.26.peg.874, 862962.26.peg.91, 862962.26.peg.529, 862962.26.peg.4434, 862962.26.peg.4013, 862962.26.peg.3967